A KEGG organism pathway
Organism: Yersinia pseudotuberculosis YPIII (serotype O:3) (Prokaryotes > Bacteria > Enterobacteria > Yersinia)
Genes are placed on KEGG's reference pathway by orthology. The organism may not use every step.

## Reaction sequence 1
1. D-Fructose 6-phosphate => D-Glucosamine 6-phosphate. L-Glutamine + D-Fructose 6-phosphate <=> L-Glutamate + D-Glucosamine 6-phosphate (R00768, EC 2.6.1.16). Catalysed by glutamine---fructose-6-phosphate transaminase (isomerizing): YPK_4229.
2. D-Glucosamine 6-phosphate => alpha-D-Glucosamine 1-phosphate. alpha-D-Glucosamine 1-phosphate <=> D-Glucosamine 6-phosphate (R02060, EC 5.4.2.10). Catalysed by phosphoglucosamine mutase: YPK_3734.
3. alpha-D-Glucosamine 1-phosphate => N-Acetyl-alpha-D-glucosamine 1-phosphate. Acetyl-CoA + alpha-D-Glucosamine 1-phosphate <=> CoA + N-Acetyl-alpha-D-glucosamine 1-phosphate (R05332, EC 2.3.1.157). Catalysed by bifunctional UDP-N-acetylglucosamine pyrophosphorylase / glucosamine-1-phosphate N-acetyltransferase: YPK_4228.
4. N-Acetyl-alpha-D-glucosamine 1-phosphate => UDP-N-acetyl-alpha-D-glucosamine. UTP + N-Acetyl-alpha-D-glucosamine 1-phosphate <=> Diphosphate + UDP-N-acetyl-alpha-D-glucosamine (R00416, EC 2.7.7.23). Catalysed by bifunctional UDP-N-acetylglucosamine pyrophosphorylase / glucosamine-1-phosphate N-acetyltransferase: YPK_4228.
5. UDP-N-acetyl-alpha-D-glucosamine => UDP-N-acetyl-3-(1-carboxyvinyl)-D-glucosamine. Phosphoenolpyruvate + UDP-N-acetyl-alpha-D-glucosamine <=> UDP-N-acetyl-3-(1-carboxyvinyl)-D-glucosamine + Orthophosphate (R00660, EC 2.5.1.7). Catalysed by UDP-N-acetylglucosamine 1-carboxyvinyltransferase: YPK_0518.
6. UDP-N-acetyl-3-(1-carboxyvinyl)-D-glucosamine => UDP-N-acetylmuramate. UDP-N-acetylmuramate + NAD+ <=> UDP-N-acetyl-3-(1-carboxyvinyl)-D-glucosamine + NADH + H+ (R03191, EC 1.3.1.98). Catalysed by UDP-N-acetylmuramate dehydrogenase: YPK_0326. Alternatively: UDP-N-acetylmuramate + NADP+ <=> UDP-N-acetyl-3-(1-carboxyvinyl)-D-glucosamine + NADPH + H+ (R03192, EC 1.3.1.98). Catalysed by UDP-N-acetylmuramate dehydrogenase: YPK_0326.

## Reaction sequence 2
1. Sedoheptulose 7-phosphate <=> D-glycero-beta-D-manno-Heptose 7-phosphate (R05645, EC 5.3.1.28). Catalysed by D-sedoheptulose 7-phosphate isomerase: YPK_3308.
2. D-glycero-beta-D-manno-Heptose 7-phosphate => D-glycero-beta-D-manno-Heptose 1,7-bisphosphate. ATP + D-glycero-beta-D-manno-Heptose 7-phosphate <=> ADP + D-glycero-beta-D-manno-Heptose 1,7-bisphosphate (R05646, EC 2.7.1.167). Catalysed by D-beta-D-heptose 7-phosphate kinase / D-beta-D-heptose 1-phosphate adenosyltransferase: YPK_0645.
3. D-glycero-beta-D-manno-Heptose 1,7-bisphosphate => D-glycero-beta-D-manno-Heptose 1-phosphate. D-glycero-beta-D-manno-Heptose 1,7-bisphosphate + H2O <=> D-glycero-beta-D-manno-Heptose 1-phosphate + Orthophosphate (R05647, EC 3.1.3.82). Catalysed by D-glycero-D-manno-heptose 1,7-bisphosphate phosphatase: YPK_1097.
4. D-glycero-beta-D-manno-Heptose 1-phosphate => ADP-D-glycero-beta-D-manno-heptose. ATP + D-glycero-beta-D-manno-Heptose 1-phosphate <=> Diphosphate + ADP-D-glycero-beta-D-manno-heptose (R05644, EC 2.7.7.70). Catalysed by D-beta-D-heptose 7-phosphate kinase / D-beta-D-heptose 1-phosphate adenosyltransferase: YPK_0645.
5. ADP-D-glycero-beta-D-manno-heptose <=> ADP-L-glycero-beta-D-manno-heptose (R05176, EC 5.1.3.20). Catalysed by ADP-L-glycero-D-manno-heptose 6-epimerase: YPK_4146.

## Reaction sequence 3
1. D-Ribulose 5-phosphate => D-Arabinose 5-phosphate. D-Arabinose 5-phosphate <=> D-Ribulose 5-phosphate (R01530, EC 5.3.1.13). Catalysed by arabinose-5-phosphate isomerase: YPK_0510.
2. D-Arabinose 5-phosphate => 3-Deoxy-D-manno-octulosonate 8-phosphate. 3-Deoxy-D-manno-octulosonate 8-phosphate + Orthophosphate <=> Phosphoenolpyruvate + D-Arabinose 5-phosphate + H2O (R03254, EC 2.5.1.55). Catalysed by 2-dehydro-3-deoxyphosphooctonate aldolase (KDO 8-P synthase): YPK_2175.
3. 3-Deoxy-D-manno-octulosonate 8-phosphate => 3-Deoxy-D-manno-octulosonate. 3-Deoxy-D-manno-octulosonate 8-phosphate + H2O <=> 3-Deoxy-D-manno-octulosonate + Orthophosphate (R03350, EC 3.1.3.45). Catalysed by 3-deoxy-D-manno-octulosonate 8-phosphate phosphatase (KDO 8-P phosphatase): YPK_0509.
4. 3-Deoxy-D-manno-octulosonate => CMP-3-deoxy-D-manno-octulosonate. CTP + 3-Deoxy-D-manno-octulosonate <=> Diphosphate + CMP-3-deoxy-D-manno-octulosonate (R03351, EC 2.7.7.38). Catalysed by 3-deoxy-manno-octulosonate cytidylyltransferase (CMP-KDO synthetase): YPK_2660.

## Reaction sequence 4
1. UDP-glucose => UDP-glucuronate. UDP-glucose + H2O + 2 NAD+ <=> UDP-glucuronate + 2 NADH + 2 H+ (R00286, EC 1.1.1.22). Catalysed by UDPglucose 6-dehydrogenase: YPK_2077.
2. UDP-glucuronate => UDP-L-Ara4O. UDP-glucuronate + NAD+ <=> UDP-L-Ara4O + CO2 + NADH + H+ (R07658, EC 1.1.1.305). Catalysed by UDP-4-amino-4-deoxy-L-arabinose formyltransferase / UDP-glucuronic acid dehydrogenase (UDP-4-keto-hexauronic acid decarboxylating): YPK_1833.
3. UDP-L-Ara4O => UDP-L-Ara4N. UDP-L-Ara4O + L-Glutamate <=> UDP-L-Ara4N + 2-Oxoglutarate (R07659, EC 2.6.1.87). Catalysed by UDP-4-amino-4-deoxy-L-arabinose-oxoglutarate aminotransferase: YPK_1831.
4. UDP-L-Ara4N => UDP-L-Ara4FN. 10-Formyltetrahydrofolate + UDP-L-Ara4N <=> Tetrahydrofolate + UDP-L-Ara4FN (R07660, EC 2.1.2.13). Catalysed by UDP-4-amino-4-deoxy-L-arabinose formyltransferase / UDP-glucuronic acid dehydrogenase (UDP-4-keto-hexauronic acid decarboxylating): YPK_1833.
5. UDP-L-Ara4FN => Undecaprenyl phosphate alpha-L-Ara4FN. UDP-L-Ara4FN + di-trans,poly-cis-Undecaprenyl phosphate <=> Undecaprenyl phosphate alpha-L-Ara4FN + UDP (R07661, EC 2.4.2.53). Catalysed by undecaprenyl-phosphate 4-deoxy-4-formamido-L-arabinose transferase: YPK_1832.
6. Undecaprenyl phosphate alpha-L-Ara4FN => Undecaprenyl phosphate alpha-L-Ara4N. Undecaprenyl phosphate alpha-L-Ara4FN + H2O <=> Undecaprenyl phosphate alpha-L-Ara4N + Formate (R07662, EC 3.5.1.-). Catalysed by undecaprenyl phosphate-alpha-L-ara4FN deformylase: YPK_1834.

## Reaction sequence 5
1. D-Glucose 1-phosphate => dTDP-glucose. dTTP + D-Glucose 1-phosphate <=> Diphosphate + dTDP-glucose (R02328, EC 2.7.7.24). Catalysed by glucose-1-phosphate thymidylyltransferase: YPK_4028.
2. dTDP-glucose => dTDP-4-oxo-6-deoxy-D-glucose. dTDP-glucose <=> dTDP-4-oxo-6-deoxy-D-glucose + H2O (R06513, EC 4.2.1.46). Catalysed by dTDP-glucose 4,6-dehydratase: YPK_4029.
3. dTDP-4-oxo-6-deoxy-D-glucose => dTDP-4-amino-4,6-dideoxy-D-galactose. dTDP-4-amino-4,6-dideoxy-D-galactose + 2-Oxoglutarate <=> dTDP-4-oxo-6-deoxy-D-glucose + L-Glutamate (R04438, EC 2.6.1.59). Catalysed by dTDP-4-amino-4,6-dideoxygalactose transaminase: YPK_4026.
4. dTDP-4-amino-4,6-dideoxy-D-galactose => dTDP-4-acetamido-4,6-dideoxy-alpha-D-galactose. Acetyl-CoA + dTDP-4-amino-4,6-dideoxy-D-galactose <=> CoA + dTDP-4-acetamido-4,6-dideoxy-alpha-D-galactose (R10142, EC 2.3.1.210). Catalysed by dTDP-4-amino-4,6-dideoxy-D-galactose acyltransferase: YPK_4027.

## Reaction sequence 6
1. alpha-D-Glucose => alpha-D-Glucose 6-phosphate. ATP + alpha-D-Glucose <=> ADP + alpha-D-Glucose 6-phosphate (R01786, EC 2.7.1.2). Catalysed by glucokinase: YPK_1444.
2. alpha-D-Glucose 6-phosphate => D-Glucose 1-phosphate. D-Glucose 1-phosphate <=> alpha-D-Glucose 6-phosphate (R00959, EC 5.4.2.2). Catalysed by phosphoglucomutase: YPK_1152.
3. D-Glucose 1-phosphate => UDP-glucose. UTP + D-Glucose 1-phosphate <=> Diphosphate + UDP-glucose (R00289, EC 2.7.7.9). Catalysed by UTP--glucose-1-phosphate uridylyltransferase: YPK_2536, YPK_2537.

## Reaction sequence 7
1. D-Fructose 6-phosphate <=> D-Mannose 6-phosphate. D-Mannose 6-phosphate <=> D-Fructose 6-phosphate (R00772, EC 5.3.1.8). Catalysed by mannose-6-phosphate isomerase: YPK_1986.
2. D-Mannose 6-phosphate <=> D-Mannose 1-phosphate (R01818, EC 5.4.2.8). Catalysed by phosphomannomutase: YPK_1632, YPK_3178.
3. D-Mannose 1-phosphate => GDP-mannose. GTP + D-Mannose 1-phosphate <=> Diphosphate + GDP-mannose (R00885, EC 2.7.7.13). Catalysed by mannose-1-phosphate guanylyltransferase: YPK_3181.

## Reaction sequence 8
1. alpha-D-Galactose => alpha-D-Galactose 1-phosphate. ATP + alpha-D-Galactose <=> ADP + alpha-D-Galactose 1-phosphate (R01092, EC 2.7.1.6). Catalysed by galactokinase: YPK_2945.
2. alpha-D-Galactose 1-phosphate => UDP-alpha-D-galactose. UDP-glucose + alpha-D-Galactose 1-phosphate <=> D-Glucose 1-phosphate + UDP-alpha-D-galactose (R00955, EC 2.7.7.12). Catalysed by UDPglucose--hexose-1-phosphate uridylyltransferase: YPK_2944.

## Reaction sequence 9
1. GDP-mannose => GDP-4-dehydro-6-deoxy-D-mannose. GDP-mannose <=> GDP-4-dehydro-6-deoxy-D-mannose + H2O (R00888, EC 4.2.1.47). Catalysed by GDPmannose 4,6-dehydratase: YPK_3183.
2. GDP-4-dehydro-6-deoxy-D-mannose => GDP-L-fucose. GDP-L-fucose + NADP+ <=> GDP-4-dehydro-6-deoxy-D-mannose + NADPH + H+ (R05692, EC 1.1.1.271). Catalysed by GDP-L-fucose synthase: YPK_3182.

## Reaction sequence 10
1. UDP-N-acetyl-alpha-D-glucosamine <=> UDP-N-acetyl-D-mannosamine (R00420, EC 5.1.3.14). Catalysed by UDP-N-acetylglucosamine 2-epimerase (non-hydrolysing): YPK_4031.
2. UDP-N-acetyl-D-mannosamine => UDP-N-acetyl-D-mannosaminouronate. UDP-N-acetyl-D-mannosamine + 2 NAD+ + H2O <=> UDP-N-acetyl-D-mannosaminouronate + 2 NADH + 2 H+ (R03317, EC 1.1.1.336). Catalysed by UDP-N-acetyl-D-mannosaminuronic acid dehydrogenase: YPK_4030.

## Reaction sequence 11 (genes listed for only part of it)
1. D-Glucose 1-phosphate => CDP-glucose. CTP + D-Glucose 1-phosphate <=> Diphosphate + CDP-glucose (R00956, EC 2.7.7.33). Catalysed by glucose-1-phosphate cytidylyltransferase: YPK_3191.
2. CDP-glucose => CDP-4-dehydro-6-deoxy-D-glucose. CDP-glucose <=> CDP-4-dehydro-6-deoxy-D-glucose + H2O (R02426, EC 4.2.1.45). Catalysed by CDP-glucose 4,6-dehydratase: YPK_3190.
3. CDP-4-dehydro-6-deoxy-D-glucose => CDP-4-dehydro-3,6-dideoxy-D-glucose. CDP-4-dehydro-3,6-dideoxy-D-glucose + NAD+ + H2O <=> CDP-4-dehydro-6-deoxy-D-glucose + NADH + H+ (R03391, EC 1.17.1.1). Catalysed by CDP-4-dehydro-6-deoxyglucose reductase, E3: YPK_3192; CDP-4-dehydro-6-deoxyglucose reductase, E1: YPK_3189. Alternatively: CDP-4-dehydro-3,6-dideoxy-D-glucose + NADP+ + H2O <=> CDP-4-dehydro-6-deoxy-D-glucose + NADPH + H+ (R03392, EC 1.17.1.1). Catalysed by CDP-4-dehydro-6-deoxyglucose reductase, E3: YPK_3192; CDP-4-dehydro-6-deoxyglucose reductase, E1: YPK_3189.
4. CDP-4-dehydro-3,6-dideoxy-D-glucose => CDP-3,6-dideoxy-D-glucose. CDP-3,6-dideoxy-D-glucose + NADP+ <=> CDP-4-dehydro-3,6-dideoxy-D-glucose + NADPH + H+ (R04265, EC 1.1.1.342). Catalysed by CDP-paratose synthetase: YPK_3188.
5. CDP-3,6-dideoxy-D-glucose => CDP-3,6-dideoxy-D-mannose. Reaction R04266. No gene is listed for this step.

## Reaction sequence 12 (genes listed for only part of it)
1. Sedoheptulose 7-phosphate <=> D-glycero-alpha-D-manno-Heptose 7-phosphate (R09769, EC 5.3.1.28). Catalysed by D-sedoheptulose 7-phosphate isomerase: YPK_3308.
2. D-glycero-alpha-D-manno-Heptose 7-phosphate => D-glycero-alpha-D-manno-Heptose 1,7-bisphosphate. Reaction R09770. No gene is listed for this step.
3. D-glycero-alpha-D-manno-Heptose 1,7-bisphosphate => D-glycero-alpha-D-manno-Heptose 1-phosphate. D-glycero-alpha-D-manno-Heptose 1,7-bisphosphate + H2O <=> D-glycero-alpha-D-manno-Heptose 1-phosphate + Orthophosphate (R09771, EC 3.1.3.83). Catalysed by D-glycero-D-manno-heptose 1,7-bisphosphate phosphatase: YPK_1097.
4. D-glycero-alpha-D-manno-Heptose 1-phosphate => GDP-D-glycero-alpha-D-manno-heptose. Reaction R09772. No gene is listed for this step.

## Further reactions
  1,6-Anhydro-N-acetyl-beta-muramate => N-Acetylmuramic acid 6-phosphate. ATP + 1,6-Anhydro-N-acetyl-beta-muramate + H2O <=> ADP + N-Acetylmuramic acid 6-phosphate (R12755, EC 2.7.1.170). Catalysed by anhydro-N-acetylmuramic acid kinase: YPK_1878.
  N-Acetyl-D-glucosamine => N-Acetyl-D-glucosamine 6-phosphate. ATP + N-Acetyl-D-glucosamine <=> ADP + N-Acetyl-D-glucosamine 6-phosphate (R01201, EC 2.7.1.59). Catalysed by N-acetylglucosamine kinase: YPK_1710.
  UDP-glucose <=> UDP-alpha-D-galactose (R00291, EC 5.1.3.2). Catalysed by UDP-glucose 4-epimerase: YPK_2943.
  D-Glucose 1-phosphate => ADP-glucose. ATP + D-Glucose 1-phosphate <=> Diphosphate + ADP-glucose (R00948, EC 2.7.7.27). Catalysed by glucose-1-phosphate adenylyltransferase: YPK_0149.
  alpha-D-Glucose 6-phosphate <=> D-Fructose 6-phosphate (R13199, EC 5.3.1.9). Catalysed by glucose-6-phosphate isomerase: YPK_0373.
  D-Fructose => D-Fructose 6-phosphate. ATP + D-Fructose <=> ADP + D-Fructose 6-phosphate (R00760, EC 2.7.1.4). Catalysed by fructokinase: YPK_3279.

Name of this pathway: Biosynthesis of nucleotide sugars - Yersinia pseudotuberculosis YPIII (serotype O:3)
KEGG pathway ypy01250
Class: Pathway map

## Modules complete in this genome
  CMP-KDO biosynthesis, ribulose-5P => CMP-KDO (M00063)
  ADP-LDmanHep biosynthesis, sedoheptulose-7P => ADP-LDmanHep (M00064)
  UDP-Glc biosynthesis, Glc => UDP-Glc (M00549)
  Und-P-alpha-L-Ara4N biosynthesis, UDP-Glc => UDP-L-Ara4FN => Und-P-alpha-L-Ara4N (M00761)
  UDP-Gal biosynthesis, Gal => UDP-Gal (M00554)
  UDP-GlcNAc biosynthesis, prokaryotes, Fru-6P => UDP-GlcNAc (M00909)
  UDP-MurNAc biosynthesis, Fru-6P => UDP-MurNAc (M00995)
  GDP-L-Fuc biosynthesis, GDP-Man => GDP-L-Fuc (M01016)
  UDP-ManNAcA biosynthesis, UDP-GlcNAc => UDP-ManNAcA (M01014)
  dTDP-D-Fuc4NAc biosynthesis, Glc-1P => dTDP-D-Fuc4NAc (M01025)
  GDP-Man biosynthesis, Fru-6P => GDP-Man (M01000)
